Propanoate metabolism in Wolinella succinogenes DSM 1740
Subsystem of KBase model GCF_000196135.1, a genome-scale metabolic model of Wolinella succinogenes DSM 1740. It holds 3 reactions and 1 gene.
The model file names no subsystems; reactions are grouped by the subsystem or pathway that their identifiers have in BiGG, VMH, KEGG or MetaCyc, so a group may be only a fragment of its pathway.

reaction | equation | compartment | EC | gene rule | PMID
rxn00986_c0: ATP:propanoate adenylyltransferase | PPi + Propionyladenylate => ATP + Propionate | cytosol | 6.2.1.1, 6.2.1.17 | WS_RS02910 | -
rxn00669_c0: Propanoate:CoA ligase (ADP-forming) | ATP + CoA + Propionate <=> ADP + Phosphate + Propionyl-CoA | cytosol | 6.2.1.13 | WS_RS02910 | -
rxn00675_c0: Propionyladenylate:CoA propionyltransferase | CoA + Propionyladenylate => AMP + H+ + Propionyl-CoA | cytosol | 6.2.1.1, 6.2.1.17 | WS_RS02910 | -